Fatty acid biosynthesis in Methanosphaera stadtmanae DSM 3091
Subsystem of KBase model GCF_000012545.1, a genome-scale metabolic model of Methanosphaera stadtmanae DSM 3091. It holds 7 reactions and 1 gene.
The model file names no subsystems; reactions are grouped by the subsystem or pathway that their identifiers have in BiGG, VMH, KEGG or MetaCyc, so a group may be only a fragment of its pathway.

- ATP + CoA + hexadecenoate <-> PPi + AMP + Hexadecenoyl-CoA in the cytosol. fatty-acid--CoA ligase (hexadecenoate), peroxisomal, encoded by MSP_RS02255.
- ATP + CoA + Palmitate -> PPi + AMP + H+ + Palmitoyl-CoA in the cytosol. Palmitate:CoA ligase (AMP-forming) (EC 6.2.1.3), encoded by MSP_RS02255.
- ocdca + ACP -> H2O + Octadecanoyl-ACP in the cytosol. fatty-acyl-ACP hydrolase (EC 3.1.2.14), no gene assigned.
- PPi + AMP + Tetradecenoyl-CoA -> ATP + CoA + tetradecenoate in the cytosol. fatty-acid--CoA ligase (tetradecenoate), peroxisomal, no gene assigned.
- 3 H2O + 3 NADP + CO2 + ACP + Tetradecenoyl-ACP -> 3 NADPH + O2 + 2 H+ + Dodecanoyl-ACP + Malonyl-acyl-carrierprotein- in the cytosol. fatty-acyl-ACP synthase (n-C14:1ACP), mitochondrial, no gene assigned.
- CoA + CO2 + Acetoacetyl-ACP -> Acetyl-CoA + Malonyl-acyl-carrierprotein- in the cytosol. FabH (EC 2.3.1.180), no gene assigned.
- 3 H2O + 3 NADP + CO2 + ACP + Hexadecenoyl-ACP -> 3 NADPH + O2 + 2 H+ + Myristoyl-ACP + Malonyl-acyl-carrierprotein- in the cytosol. fatty-acyl-ACP synthase (n-C16:1ACP), mitochondrial, no gene assigned.